Pyruvate metabolism - Methylomonas sp. LL1
KEGG pathway mell00620
Organism: Methylomonas sp. LL1 (Prokaryotes > Bacteria > other Gammaproteobacteria > Methylomonas)
Derived from the reference map by orthology, which does not show that the pathway is active here.
Class: Metabolism > Carbohydrate metabolism

[Pyruvate oxidation, pyruvate => acetyl-CoA (module M00307, complete in this genome)]
(1) Pyruvate + Thiamin diphosphate => 2-(alpha-Hydroxyethyl)thiamine diphosphate. Pyruvate + Thiamin diphosphate <=> 2-(alpha-Hydroxyethyl)thiamine diphosphate + CO2 (R00014, EC 1.2.4.1). Catalysed by pyruvate dehydrogenase E1 component: aceE (IVG45_16605).
(2) 2-(alpha-Hydroxyethyl)thiamine diphosphate + Enzyme N6-(lipoyl)lysine <=> [Dihydrolipoyllysine-residue acetyltransferase] S-acetyldihydrolipoyllysine + Thiamin diphosphate (R03270, EC 1.2.4.1). Catalysed by pyruvate dehydrogenase E1 component: aceE.
(3) [Dihydrolipoyllysine-residue acetyltransferase] S-acetyldihydrolipoyllysine <=> Acetyl-CoA + Enzyme N6-(dihydrolipoyl)lysine. Acetyl-CoA + Enzyme N6-(dihydrolipoyl)lysine <=> CoA + [Dihydrolipoyllysine-residue acetyltransferase] S-acetyldihydrolipoyllysine (R02569, EC 2.3.1.12). Catalysed by pyruvate dehydrogenase E2 component (dihydrolipoyllysine-residue acetyltransferase): IVG45_16610.
  Alternative to steps 1-3: Pyruvate => Acetyl-CoA. Pyruvate + CoA + NAD+ <=> Acetyl-CoA + CO2 + NADH + H+ (R00209, EC 1.2.1.104). Catalysed by pyruvate dehydrogenase E1 component: aceE; dihydrolipoyl dehydrogenase: lpdA (IVG45_16635); pyruvate dehydrogenase E2 component (dihydrolipoyllysine-residue acetyltransferase): IVG45_16610. Alternatively: 2 Reduced ferredoxin + Acetyl-CoA + CO2 + 2 H+ <=> 2 Oxidized ferredoxin + Pyruvate + CoA (R01196, EC 1.2.7.1). Catalysed by pyruvate-ferredoxin/flavodoxin oxidoreductase: nifJ (IVG45_04845). Alternatively: Pyruvate + CoA + Oxidized flavodoxin <=> Acetyl-CoA + CO2 + Reduced flavodoxin (R10866, EC 1.2.8.1). Catalysed by pyruvate-ferredoxin/flavodoxin oxidoreductase: nifJ.
(4) Enzyme N6-(dihydrolipoyl)lysine <=> Enzyme N6-(lipoyl)lysine. Enzyme N6-(dihydrolipoyl)lysine + NAD+ <=> Enzyme N6-(lipoyl)lysine + NADH + H+ (R07618, EC 1.8.1.4). Catalysed by dihydrolipoyl dehydrogenase: lpdA.

[Phosphate acetyltransferase-acetate kinase pathway, acetyl-CoA => acetate (module M00579, complete in this genome)]
(1) Acetyl-CoA <=> Acetyl phosphate. Acetyl-CoA + Orthophosphate <=> CoA + Acetyl phosphate (R00230, EC 2.3.1.8). Catalysed by phosphate acetyltransferase: pta (IVG45_06320).
(2) Acetyl phosphate <=> Acetate. ATP + Acetate <=> ADP + Acetyl phosphate (R00315, EC 2.7.2.1). Catalysed by acetate kinase: IVG45_06330.

[CAM (Crassulacean acid metabolism), dark (module M00168, complete in this genome)]
(1) Phosphoenolpyruvate + CO2 => Oxaloacetate. Orthophosphate + Oxaloacetate <=> H2O + Phosphoenolpyruvate + CO2 (R00345, EC 4.1.1.31). Catalysed by phosphoenolpyruvate carboxylase: ppc (IVG45_02035).
(2) Oxaloacetate <=> (S)-Malate. (S)-Malate + NAD+ <=> Oxaloacetate + NADH + H+ (R00342, EC 1.1.1.37). Catalysed by malate dehydrogenase: IVG45_03005.

[Further reactions]
  Pyruvate <=> Phosphoenolpyruvate. ATP + Pyruvate + Orthophosphate <=> AMP + Phosphoenolpyruvate + Diphosphate (R00206, EC 2.7.9.1). Catalysed by pyruvate, orthophosphate dikinase: IVG45_02895.
  Pyruvate <=> Phosphoenolpyruvate. ATP + Pyruvate + H2O <=> AMP + Phosphoenolpyruvate + Orthophosphate (R00199, EC 2.7.9.2). Catalysed by pyruvate, water dikinase: ppsA (IVG45_10850).
  Phosphoenolpyruvate => Pyruvate. ATP + Pyruvate <=> ADP + Phosphoenolpyruvate (R00200, EC 2.7.1.40). Catalysed by pyruvate kinase: pyk (IVG45_13940).
  Acetyl phosphate => Acetate. Acetyl phosphate + H2O <=> Acetate + Orthophosphate (R00317, EC 3.6.1.7). Catalysed by acylphosphatase: yccX (IVG45_18530).
  Acetate <=> Acetyl adenylate. ATP + Acetate <=> Diphosphate + Acetyl adenylate (R00316, EC 6.2.1.1). Catalysed by acetyl-CoA synthetase: acs (IVG45_06820).
  Acetyl adenylate <=> Acetyl-CoA. Acetyl adenylate + CoA <=> AMP + Acetyl-CoA (R00236, EC 6.2.1.1). Catalysed by acetyl-CoA synthetase: acs.
  Acetyl-CoA => (R)-2-Hydroxybutane-1,2,4-tricarboxylate. Acetyl-CoA + H2O + 2-Oxoglutarate <=> (R)-2-Hydroxybutane-1,2,4-tricarboxylate + CoA (R00271, EC 2.3.3.14). Catalysed by homocitrate synthase NifV: nifV (IVG45_07500).
  (S)-Malate <=> Pyruvate. (S)-Malate + NAD+ <=> Pyruvate + CO2 + NADH + H+ (R00214, EC 1.1.1.38). Catalysed by malate dehydrogenase (oxaloacetate-decarboxylating): IVG45_21640.
  Acetyl-CoA => Malonyl-CoA. ATP + Acetyl-CoA + HCO3- <=> ADP + Orthophosphate + Malonyl-CoA (R00742, EC 6.4.1.2). Catalysed by acetyl-CoA carboxylase, biotin carboxylase subunit: accC (IVG45_13845); acetyl-CoA carboxylase carboxyl transferase subunit alpha: accA (IVG45_11450); acetyl-CoA carboxylase carboxyl transferase subunit beta: IVG45_02455; acetyl-CoA carboxylase biotin carboxyl carrier protein: IVG45_13850.
  Acetyl-CoA => alpha-Isopropylmalate. alpha-Isopropylmalate + CoA <=> Acetyl-CoA + 3-Methyl-2-oxobutanoic acid + H2O (R01213, EC 2.3.3.13). Catalysed by 2-isopropylmalate synthase: leuA (IVG45_05760), IVG45_13000.
  Phosphoenolpyruvate => Pyruvate. Nucleoside triphosphate + Pyruvate <=> NDP + Phosphoenolpyruvate (R02320, EC 2.7.1.40). Catalysed by pyruvate kinase: pyk.
  Oxaloacetate <=> Phosphoenolpyruvate. Diphosphate + Oxaloacetate <=> Orthophosphate + Phosphoenolpyruvate + CO2 (R00346, EC 4.1.1.38). Catalysed by phosphoenolpyruvate carboxykinase (diphosphate): IVG45_13405.
  Oxaloacetate => Pyruvate. Oxaloacetate + 2 Sodium cation <=> Pyruvate + CO2 + 2 Sodium cation (R12212, EC 7.2.4.2). Catalysed by oxaloacetate decarboxylase (Na+ extruding) subunit alpha: oadA (IVG45_02960); oxaloacetate decarboxylase (Na+ extruding) subunit gamma: IVG45_02955; carboxybiotin decarboxylase: IVG45_02965.
  (S)-Malate <=> Fumarate. (S)-Malate <=> Fumarate + H2O (R01082, EC 4.2.1.2). Catalysed by fumarate hydratase, class I: IVG45_16015.
  Ethanol <=> Acetaldehyde. Ethanol + NADP+ <=> Acetaldehyde + NADPH + H+ (R00746, EC 1.1.1.2). Catalysed by alcohol dehydrogenase (NADP+): IVG45_01960.
  Ethanol <=> Acetaldehyde. Ethanol + NAD+ <=> Acetaldehyde + NADH + H+ (R00754, EC 1.1.1.1). Catalysed by alcohol dehydrogenase, propanol-preferring: IVG45_13450.
  (R)-S-Lactoylglutathione => (R)-Lactate. (R)-S-Lactoylglutathione + H2O <=> Glutathione + (R)-Lactate (R01736, EC 3.1.2.6). Catalysed by hydroxyacylglutathione hydrolase: IVG45_03995, gloB (IVG45_22090).
  (R)-S-Lactoylglutathione <=> Methylglyoxal. (R)-S-Lactoylglutathione <=> Glutathione + Methylglyoxal (R02530, EC 4.4.1.5). Catalysed by lactoylglutathione lyase: IVG45_16550.
  Ethanol <=> Acetaldehyde. Ethanol + 2 Ferricytochrome cL <=> Acetaldehyde + 2 Ferrocytochrome cL + 2 H+ (R09127, EC 1.1.2.7). Catalysed by methanol dehydrogenase (cytochrome c) subunit 1: IVG45_11205; methanol dehydrogenase (cytochrome c) subunit 2: IVG45_11190.

[Compounds on the reference map, across all species]
Pyruvate; Acetyl-CoA; Acetate; Oxaloacetate; Succinate; Formate; Thiamin diphosphate; Phosphoenolpyruvate; Malonyl-CoA; Acetaldehyde; Fumarate; (S)-Malate; (S)-Lactate; Acetyl phosphate; (R)-Lactate; Acetoacetyl-CoA; (S)-Lactaldehyde; Ethanol; Methylglyoxal; (R)-Lactaldehyde; (R)-2-Hydroxybutane-1,2,4-tricarboxylate; (R)-2-Ethylmalate; alpha-Isopropylmalate; Acetylenedicarboxylate; (R)-S-Lactoylglutathione; 2-Hydroxyethylenedicarboxylate; 2-(alpha-Hydroxyethyl)thiamine diphosphate; Acetyl adenylate; 2-Propylmalate; Enzyme N6-(lipoyl)lysine; Enzyme N6-(dihydrolipoyl)lysine; [Dihydrolipoyllysine-residue acetyltransferase] S-acetyldihydrolipoyllysine

[Modules complete in this genome]
  Phosphate acetyltransferase-acetate kinase pathway, acetyl-CoA => acetate (M00579)
  CAM (Crassulacean acid metabolism), dark (M00168)
  Pyruvate oxidation, pyruvate => acetyl-CoA (M00307)

[Related pathways]
  Glycolysis / Gluconeogenesis; Citrate cycle (TCA cycle); Fatty acid biosynthesis; Alanine, aspartate and glutamate metabolism; Glycine, serine and threonine metabolism; Valine, leucine and isoleucine biosynthesis; Lysine biosynthesis; Glyoxylate and dicarboxylate metabolism; Propanoate metabolism; Butanoate metabolism; Nicotinate and nicotinamide metabolism
